Ascorbate and aldarate metabolism in Bacillus cereus BAG2O 1
Subsystem of AGORA2 Bacillus cereus BAG2O 1, a genome-scale metabolic model of Bacillus cereus BAG2O 1, version 2.01. It holds 5 reactions and 10 genes.

1. galactarate dehydratase (GALCTD), EC 4.2.1.42
   D-Galactarate -> 5-Dehydro-4-deoxy-D-glucarate + H2O  (cytosol)
   Genes: WP_016082449.1 or WP_016081523.1 or WP_016083395.1 or ICO_RS11920 or ICO_RS05475 or ICO_RS30320 or ICO_RS01945

2. 5-Dehydro-4-deoxy-D-glucarate hydro-lyase (decarboxylating), irreversible (D4DGCDi)
   5-Dehydro-4-deoxy-D-glucarate + H+ -> 2,5-Dioxopentanoate + CO2 + H2O  (cytosol)
   Genes: WP_016080883.1

3. L-gulono-1,4-lactone oxidase (EC 1.1.3.8) (GULLACO)
   L-ascorbate + H+ <-> L-xylo-Hexulonolactone  (cytosol)
   Genes: ICO_RS02870

4. L-gulono-1,4-lactone oxidase (EC 1.1.3.8) (GULLACOX)
   L-gulono-1,4-lactone + O2 -> Hydrogen peroxide + L-xylo-Hexulonolactone  (cytosol)
   Genes: ICO_RS02870

5. L-Gulono-1,4-lactone lactonohydrolase (LGCN14LACH)
   L-gulono-1,4-lactone + H2O <-> L-gulonate + H+  (cytosol)
   Genes: WP_016079517.1